Stanieria-Cyanosphaera (paromita98/RECONSTRUCTION-OF-GENOME-SCALE-METABOLIC-MODEL): phospholipid remodeling (phosphatidate, yeast)
Organism: Stanieria cyanosphaera
17 reactions and 1 gene.

reaction | equation | compartment | EC | gene rule | PMID
Acyl-CoA:2-acyl-sn-glycerol-3-phosphate O-acyltransferase | Acyl-CoA + 2-Acyl-sn-glycerol 3-phosphate => H+ + CoA + 1,2-diacyl-sn-glycerol 3-phosphate | cytosol | 2.3.1.51 | NC_019748_1_3437989_3438633 | -
1-tetradecanoyl-sn-glycerol 3-phosphate O-acyltransferase (n-C12:0) | H+ + Dodecanoyl-ACP + 1-dodecanoyl-sn-glycerol 3-phosphate => ACP + 1,2-didodecanoyl-sn-glycerol 3-phosphate | cytosol | 2.3.1.51 | NC_019748_1_3437989_3438633 | -
1-tetradecanoyl-sn-glycerol 3-phosphate O-acyltransferase (n-C14:0) | H+ + Myristoyl-ACP + 1-tetradecanoyl-sn-glycerol 3-phosphate <=> ACP + 1,2-ditetradecanoyl-sn-glycerol 3-phosphate | cytosol | 2.3.1.51 | NC_019748_1_3437989_3438633 | -
1-tetradec-7-enoyl-sn-glycerol 3-phosphate O-acyltransferase (n-C14:1) | Tetradecenoyl-ACP + 1-tetradec-7-enoyl-sn-glycerol 3-phosphate => ACP + 1,2-ditetradec-7-enoyl-sn-glycerol 3-phosphate | cytosol | 2.3.1.51 | NC_019748_1_3437989_3438633 | -
1-hexadecanoyl-sn-glycerol 3-phosphate O-acyltransferase (n-C16:0) | Palmitoyl-ACP + 1-hexadecanoyl-sn-glycerol 3-phosphate => ACP + 1,2-dihexadecanoyl-sn-glycerol 3-phosphate | cytosol | 2.3.1.51 | NC_019748_1_3437989_3438633 | -
1-hexadec-7-enoyl-sn-glycerol 3-phosphate O-acyltransferase (n-C16:1) | Hexadecenoyl-ACP + 1-hexadec-9-enoyl-sn-glycerol 3-phosphate => ACP + 1,2-dihexadec-9-enoyl-sn-glycerol 3-phosphate | cytosol | 2.3.1.51 | NC_019748_1_3437989_3438633 | -
1-octadecanoyl-sn-glycerol 3-phosphate O-acyltransferase (n-C18:0) | H+ + Octadecanoyl-ACP + 1-octadecanoyl-sn-glycerol 3-phosphate => ACP + 1,2-dioctadecanoyl-sn-glycerol 3-phosphate | cytosol | 2.3.1.51 | NC_019748_1_3437989_3438633 | -
1-octadec-7-enoyl-sn-glycerol 3-phosphate O-acyltransferase (n-C18:1) | Octadecenoyl-ACP + 1-octadec-11-enoyl-sn-glycerol 3-phosphate => ACP + 1,2-dioctadec-11-enoyl-sn-glycerol 3-phosphate | cytosol | 2.3.1.51 | NC_019748_1_3437989_3438633 | -
palmitoyl-1-acylglycerol-3-phosphate O-acyltransferase | Palmitoyl-CoA + 1-hexadecanoyl-sn-glycerol 3-phosphate => CoA + 1,2-dihexadecanoyl-sn-glycerol 3-phosphate | cytosol | 2.3.1.51 | NC_019748_1_3437989_3438633 | -
myristoyl-1-acylglycerol-3-phosphate O-acyltransferase | H+ + Myristoyl-CoA + 1-tetradecanoyl-sn-glycerol 3-phosphate => CoA + 1,2-ditetradecanoyl-sn-glycerol 3-phosphate | cytosol | 2.3.1.51 | NC_019748_1_3437989_3438633 | -
stearoyl-1-acylglycerol-3-phosphate O-acyltransferase | H+ + strcoa + 1-octadecanoyl-sn-glycerol 3-phosphate => CoA + 1,2-dioctadecanoyl-sn-glycerol 3-phosphate | cytosol | 2.3.1.51 | NC_019748_1_3437989_3438633 | -
isoheptadecanoyl-1-acylglycerol-3-phosphate O-acyltransferase | fa11coa + 1-isoheptadecanoyl-sn-glycerol 3-phosphate => H+ + CoA + 1,2-diisoheptadecanoyl-sn-glycerol 3-phosphate | cytosol | 2.3.1.51 | NC_019748_1_3437989_3438633 | -
anteisoheptadecanoyl-1-acylglycerol-3-phosphate O-acyltransferase | fa12coa + 1-anteisoheptadecanoyl-sn-glycerol 3-phosphate => H+ + CoA + 1,2-dianteisoheptadecanoyl-sn-glycerol 3-phosphate | cytosol | 2.3.1.51 | NC_019748_1_3437989_3438633 | -
isotetradecanoyl-1-acylglycerol-3-phosphate O-acyltransferase | fa1coa + 1-isotetradecanoyl-sn-glycerol 3-phosphate => H+ + CoA + 1,2-diisotetradecanoyl-sn-glycerol 3-phosphate | cytosol | 2.3.1.51 | NC_019748_1_3437989_3438633 | -
isopentadecanoyl-1-acylglycerol-3-phosphate O-acyltransferase | fa3coa + 1-isopentadecanoyl-sn-glycerol 3-phosphate => H+ + CoA + 1,2-diisopentadecanoyl-sn-glycerol 3-phosphate | cytosol | 2.3.1.51 | NC_019748_1_3437989_3438633 | -
anteisopentadecanoyl-1-acylglycerol-3-phosphate O-acyltransferase | fa4coa + 1-anteisopentadecanoyl-sn-glycerol 3-phosphate => H+ + CoA + 1,2-dianteisopentadecanoyl-sn-glycerol 3-phosphate | cytosol | 2.3.1.51 | NC_019748_1_3437989_3438633 | -
isohexadecanoyl-1-acylglycerol-3-phosphate O-acyltransferase | fa6coa + 1-isohexadecanoyl-sn-glycerol 3-phosphate => H+ + CoA + 1,2-diisohexadecanoyl-sn-glycerol 3-phosphate | cytosol | 2.3.1.51 | NC_019748_1_3437989_3438633 | -